# Methane metabolism - Neisseria meningitidis WUE 2594 (serogroup A)
KEGG pathway nmw00680
Organism: Neisseria meningitidis WUE 2594 (serogroup A) (Prokaryotes > Bacteria > Betaproteobacteria > Neisseria)
Genes are placed on KEGG's reference pathway by orthology. The organism may not use every step.
Class: Metabolism > Energy metabolism

Methane is metabolized principally by methanotrophs and methanogens in the global carbon cycle. Methanotrophs consume methane as the only source of carbon, while methanogens produce methane as a metabolic byproduct. Methylotrophs, which are microorganisms that can obtain energy for growth by oxidizing one-carbon compounds, such as methanol and methane, are situated between methanotrophs and methanogens. Methanogens can obtain energy for growth by converting a limited number of substrates to methane under anaerobic conditions. Three types of methanogenic pathways are known: CO2 to methane, methanol to methane, and acetate to methane. Methanogens use 2-mercaptoethanesulfonate (CoM; coenzyme M) as the terminal methyl carrier in methanogenesis and have four enzymes for CoM biosynthesis. Coenzyme B-Coenzyme M heterodisulfide reductase (Hdr), requiring for the final reaction steps of methanogenic pathway, is divided into two types: cytoplasmic HdrABC in most methanogens and membrane-bound HdrED in Methanosarcina species. In methanotrophs and methyltrophs methane is oxidized to form formaldehyde, which is at the diverging point for further oxidation to CO2 for energy source and assimilation for biosynthesis. There are three pathways that convert formaldehyde to C2 or C3 compounds: serine pathway, ribulose monophosphate pathway, and xylulose monophosphate pathway. The first two pathways are found in prokaryotes and the third is found in yeast. As a special case of methylotrophs, various amines can be used as carbon sources in trimethylamine metabolism.

Serine biosynthesis, glycerate-3P => serine (module M00020, partly present)
1. 3-Phospho-D-glycerate => 3-Phosphonooxypyruvate. Reaction R01513. No gene is listed for this step.
2. 3-Phosphonooxypyruvate => O-Phospho-L-serine. O-Phospho-L-serine + 2-Oxoglutarate <=> 3-Phosphonooxypyruvate + L-Glutamate (R04173, EC 2.6.1.52). Catalysed by phosphoserine aminotransferase: serC (NMAA_1357).
3. O-Phospho-L-serine => L-Serine. O-Phospho-L-serine + H2O <=> L-Serine + Orthophosphate (R00582, EC 3.1.3.3). Catalysed by phosphoserine phosphatase: serB (NMAA_0775).

Formaldehyde assimilation, xylulose monophosphate pathway (module M00344, partly present)
1. Formaldehyde => Glycerone. Reaction R01440. No gene is listed for this step.
2. Glycerone => Glycerone phosphate. Reaction R01011. No gene is listed for this step.
3. Glycerone phosphate <=> D-Fructose 1,6-bisphosphate. D-Fructose 1,6-bisphosphate <=> Glycerone phosphate + D-Glyceraldehyde 3-phosphate (R01068, EC 4.1.2.13). Catalysed by fructose-bisphosphate aldolase, class II: fba (NMAA_0281).
4. D-Fructose 1,6-bisphosphate => D-Fructose 6-phosphate. D-Fructose 1,6-bisphosphate + H2O <=> D-Fructose 6-phosphate + Orthophosphate (R00762, EC 3.1.3.11). Catalysed by fructose-1,6-bisphosphatase I: fbp (NMAA_0826).

Further reactions
  Glycine => L-Serine. 5,10-Methylenetetrahydrofolate + Glycine + H2O <=> Tetrahydrofolate + L-Serine (R00945, EC 2.1.2.1). Catalysed by glycine hydroxymethyltransferase: glyA (NMAA_0822).
  Hydroxypyruvate => D-Glycerate. D-Glycerate + NAD+ <=> Hydroxypyruvate + NADH + H+ (R01388, EC 1.1.1.29). Catalysed by glycerate dehydrogenase: NMAA_0019.
  2-Phospho-D-glycerate <=> Phosphoenolpyruvate. 2-Phospho-D-glycerate <=> Phosphoenolpyruvate + H2O (R00658, EC 4.2.1.11). Catalysed by enolase 1/2/3: eno (NMAA_1018).
  Phosphoenolpyruvate => Oxaloacetate. Orthophosphate + Oxaloacetate <=> H2O + Phosphoenolpyruvate + CO2 (R00345, EC 4.1.1.31). Catalysed by phosphoenolpyruvate carboxylase: ppc (NMAA_0094).
  Acetate <=> Acetyl phosphate. ATP + Acetate <=> ADP + Acetyl phosphate (R00315, EC 2.7.2.1). Catalysed by acetate kinase: ackA2 (NMAA_1501), ackA1 (NMAA_1212).
  Acetyl phosphate <=> Acetyl-CoA. Acetyl-CoA + Orthophosphate <=> CoA + Acetyl phosphate (R00230, EC 2.3.1.8). Catalysed by phosphate acetyltransferase: NMAA_0481.
  L-Serine => 5,10-Methylenetetrahydromethanopterin. L-Serine + 5,6,7,8-Tetrahydromethanopterin <=> 5,10-Methylenetetrahydromethanopterin + Glycine + H2O (R09099, EC 2.1.2.1). Catalysed by glycine hydroxymethyltransferase: glyA.
  2-Phospho-D-glycerate <=> 3-Phospho-D-glycerate (R01518, EC 5.4.2.11). Catalysed by 2,3-bisphosphoglycerate-dependent phosphoglycerate mutase: gpm (NMAA_1277).
  Pyruvate => Phosphoenolpyruvate. ATP + Pyruvate + H2O <=> AMP + Phosphoenolpyruvate + Orthophosphate (R00199, EC 2.7.9.2). Catalysed by pyruvate, water dikinase: ppsA (NMAA_0469).
  S-(Hydroxymethyl)glutathione => S-Formylglutathione. S-(Hydroxymethyl)glutathione + NAD+ <=> S-Formylglutathione + NADH + H+ (R06983, EC 1.1.1.284). Catalysed by S-(hydroxymethyl)glutathione dehydrogenase / alcohol dehydrogenase: NMAA_1035.
  S-Formylglutathione => Formate. S-Formylglutathione + H2O <=> Formate + Glutathione (R00527, EC 3.1.2.12). Catalysed by S-formylglutathione hydrolase: NMAA_1036.

Compounds on the reference map, across all species
CO2; Pyruvate; Acetyl-CoA; Acetate; Oxaloacetate; Glycine; Glyoxylate; Formate; L-Serine; Formaldehyde; Phosphoenolpyruvate; L-Tyrosine; D-Fructose 6-phosphate; Tetrahydrofolate; Glycerone phosphate; D-Glyceraldehyde 3-phosphate; Methanol; 5,10-Methylenetetrahydrofolate; (S)-Malate; Hydroxypyruvate; Glycerone; 3-Phospho-D-glycerate; D-Ribulose 5-phosphate; Methylamine; Acetyl phosphate; D-Xylulose 5-phosphate; CO; D-Glycerate; 2-Oxoadipate; D-Fructose 1,6-bisphosphate; Tyramine; Dimethylamine; Trimethylamine; Sulfoacetaldehyde; 2-Phospho-D-glycerate; Methanofuran; Coenzyme F420; Formylmethanofuran; O-Phospho-L-serine; S-Formylglutathione; N-Methyl-L-glutamate; Reduced coenzyme F420; Trimethylamine N-oxide; 5,6,7,8-Tetrahydromethanopterin; 5-Formyl-5,6,7,8-tetrahydromethanopterin; Methane; 3-Phosphonooxypyruvate; Coenzyme M; 2-(Methylthio)ethanesulfonate; 5,10-Methenyltetrahydromethanopterin; L-Malyl-CoA; 5,10-Methylenetetrahydromethanopterin; 5-Methyl-5,6,7,8-tetrahydromethanopterin; Coenzyme B; 5-Amino-6-(1-D-ribitylamino)uracil; Coenzyme M 7-mercaptoheptanoylthreonine-phosphate heterodisulfide; 3-Sulfopyruvate; D-arabino-Hex-3-ulose 6-phosphate; (2R)-O-Phospho-3-sulfolactate; (2R)-3-Sulfolactate; S-(Hydroxymethyl)glutathione; (R)-(Homo)2-citrate; 2-Oxopimelate; 2-Oxosuberate; 7-Oxoheptanoic acid; 7-Mercaptoheptanoic acid; 7-Mercaptoheptanoylthreonine; (-)-threo-Iso(homo)2-citrate; (R)-(Homo)3-citrate; (-)-threo-Iso(homo)3-citrate; 5-Methyl-H4SPT; Tetrahydrosarcinapterin; Coenzyme F420-3; Coenzyme F420-1; Coenzyme F420-0; 7,8-Didemethyl-8-hydroxy-5-deazariboflavin; (2S)-Lactyl-2-diphospho-5'-guanosine; (2S)-2-Phospholactate; cis-(Homo)2-aconitate; cis-(Homo)3-aconitate; gamma-Glutamyltyramine; (5-Formylfuran-3-yl)methyl phosphate; [5-(Aminomethyl)furan-3-yl]methyl phosphate; [5-(Aminomethyl)furan-3-yl]methyl diphosphate; (4-{4-[2-(gamma-L-Glutamylamino)ethyl]phenoxymethyl}furan-2-yl)methanamine; 5-Amino-5-(4-hydroxybenzyl)-6-(D-ribitylimino)-5,6-dihydrouracil; Dehydro coenzyme F420-0; Enolpyruvoyl-2-diphospho-5'-guanosine

Related pathways
  Glycolysis / Gluconeogenesis; Pentose phosphate pathway; Glycine, serine and threonine metabolism; Lysine biosynthesis; Glyoxylate and dicarboxylate metabolism; Other carbon fixation pathways; Riboflavin metabolism; Folate biosynthesis; Nitrogen metabolism; Sulfur metabolism
